Pathway: Benzoate degradation - Blautia producta
KEGG pathway bpro00362
Organism: Blautia producta (Prokaryotes > Bacteria > Clostridia > Blautia)
Derived from the reference map by orthology, which does not show that the pathway is active here.
Class: Metabolism > Xenobiotics biodegradation and metabolism

## Reactions
Parapyruvate => Pyruvate. Parapyruvate <=> 2 Pyruvate (R00008, EC 4.1.3.17). Catalysed by 4-hydroxy-4-methyl-2-oxoglutarate aldolase: proA_2 (PMF13cell1_01513).
(S)-3-Hydroxybutanoyl-CoA => Acetoacetyl-CoA. (S)-3-Hydroxybutanoyl-CoA + NADP+ <=> Acetoacetyl-CoA + NADPH + H+ (R01976, EC 1.1.1.157). Catalysed by 3-hydroxybutyryl-CoA dehydrogenase: hbd (PMF13cell1_01499).
Acetoacetyl-CoA => Acetyl-CoA. 2 Acetyl-CoA <=> CoA + Acetoacetyl-CoA (R00238, EC 2.3.1.9). Catalysed by acetyl-CoA C-acetyltransferase: thlA (PMF13cell1_01501).
Glutaconyl-1-CoA => Crotonoyl-CoA. Glutaconyl-1-CoA <=> Crotonoyl-CoA + CO2 (R03028, EC 1.3.8.6, 7.2.4.5). Catalysed by carboxybiotin decarboxylase: gcdB (PMF13cell1_04189); glutaconyl-CoA/methylmalonyl-CoA decarboxylase subunit gamma: gcdC (PMF13cell1_04190); glutaconyl-CoA/methylmalonyl-CoA decarboxylase subunit delta: PMF13cell1_04191.
4-Carboxy-4-hydroxy-2-oxoadipate <=> Oxaloacetate + Pyruvate (R00350, EC 4.1.3.17). Catalysed by 4-hydroxy-4-methyl-2-oxoglutarate aldolase: proA_2.
